Model Exported from COBRA Toolbox (duartetorreserick/Genome-scale_metabolic_reconstruction): Pyrimidine metabolism
Organism: an organism or community that the file does not name
5 reactions and 13 genes.
The model file names no subsystems; reactions are grouped by the subsystem or pathway that their identifiers have in BiGG, VMH, KEGG or MetaCyc, so a group may be only a fragment of its pathway.

1. UDP diphosphohydrolase (RXN-12197), EC 3.6.1.6
   H2O + UDP => H+ + phosphate + UMP  (cytosol)
   KEGG R00155

2. CDP diphosphohydrolase (RXN-12198), EC 3.6.1.6
   H2O + CDP => H+ + phosphate + CMP  (cytosol)
   Genes: G_PHVUL.002G120700 or G_PHVUL.002G084900 or G_PHVUL.006G017211 or G_PHVUL.001G096900 or G_PHVUL.001G100100 or G_PHVUL.001G099900 or G_PHVUL.004G077550 or G_PHVUL.003G279000 or G_PHVUL.003G202500
   KEGG R00514

3. GTP:uridine 5'-phosphotransferase (URKI-RXN), EC 2.7.1.48
   GTP + uridine => H+ + UMP + GDP  (cytosol)
   Rhea 27650; KEGG R00968

4. UTP:ammonia ligase(ADP-forming) (RXN-14325)
   ATP + ammonium + UTP => 2 H+ + ADP + phosphate + CTP  (cytosol)
   Genes: G_PHVUL.003G274700 or G_PHVUL.005G044500 or G_PHVUL.011G180900 or G_PHVUL.007G216100
   Rhea 16598; KEGG R00571

5. UTP diphosphohydrolase (RXN-12196), EC 3.6.1.15
   H2O + UTP => H+ + phosphate + UDP  (cytosol)
   KEGG R00159